Cholesterol metabolism in Escherichia coli 2731150
Subsystem of AGORA2 Escherichia coli 2731150, a genome-scale metabolic model of Escherichia coli 2731150, version 2.01. It holds 5 reactions and 4 genes.

1. Dimethylallyltranstransferase (DMATT), EC 2.5.1.1
   Dimethylallyl diphosphate + Isopentenyl diphosphate => Geranyl diphosphate + Diphosphate  (cytosol)
   Genes: unknown genes and EC2731150_RS20150 and EC2731150_RS04250

2. Geranyltranstransferase (GRTT), EC 2.5.1.10
   Geranyl diphosphate + Isopentenyl diphosphate => Farnesyl diphosphate + Diphosphate  (cytosol)
   Genes: (EC2731150_RS04250 and unknown genes and EC2731150_RS20150) or EC2731150_RS04250

3. Farnesyltranstransferase (FRTT), EC 2.5.1.29
   Farnesyl diphosphate + Isopentenyl diphosphate => 2-trans,6-trans,10-trans-geranylgeranyl diphosphate(3-) + Diphosphate  (cytosol)
   Genes: EC2731150_RS20150

4. Farnesyltranstransferase (Trans, Trans, Cis-Geranylgeranyl Diphosphate-Generating) (FT), EC 2.5.1.-
   Farnesyl diphosphate + Isopentenyl diphosphate => Diphosphate + trans,trans,cis-Geranylgeranyl diphosphate  (cytosol)
   Genes: EC2731150_RS02775

5. Squalene epoxidase (nad[c]) (SQLE)
   proton + Nicotinamide adenine dinucleotide - reduced + O2 + squalene => (S)-2,3-epoxysqualene + Water + Nicotinamide adenine dinucleotide  (cytosol)
   Genes: WP_071598241.1

Genes: EC2731150_RS20150, EC2731150_RS04250, EC2731150_RS02775, WP_071598241.1